# Arginine biosynthesis - Thermotoga maritima Tma200
KEGG pathway tmx00220
Organism: Thermotoga maritima Tma200 (Prokaryotes > Bacteria > Thermotogota > Thermotoga)
Genes are placed on KEGG's reference pathway by orthology. The organism may not use every step.
Class: Metabolism > Amino acid metabolism

[Ornithine biosynthesis, glutamate => ornithine (module M00028, complete in this genome)]
1) L-Glutamate => N-Acetyl-L-glutamate. Acetyl-CoA + L-Glutamate <=> CoA + N-Acetyl-L-glutamate (R00259, EC 2.3.1.1). Catalysed by glutamate N-acetyltransferase / amino-acid N-acetyltransferase: THMC_1827.
2) N-Acetyl-L-glutamate => N-Acetyl-L-glutamate 5-phosphate. ATP + N-Acetyl-L-glutamate <=> ADP + N-Acetyl-L-glutamate 5-phosphate (R02649, EC 2.7.2.8). Catalysed by acetylglutamate kinase: THMC_1828.
3) N-Acetyl-L-glutamate 5-phosphate => N-Acetyl-L-glutamate 5-semialdehyde. N-Acetyl-L-glutamate 5-semialdehyde + Orthophosphate + NADP+ <=> N-Acetyl-L-glutamate 5-phosphate + NADPH + H+ (R03443, EC 1.2.1.38). Catalysed by N-acetyl-gamma-glutamyl-phosphate reductase: argC (THMC_1826).
4) N-Acetyl-L-glutamate 5-semialdehyde => N-Acetylornithine. N-Acetylornithine + 2-Oxoglutarate <=> N-Acetyl-L-glutamate 5-semialdehyde + L-Glutamate (R02283, EC 2.6.1.11). Catalysed by acetylornithine/N-succinyldiaminopimelate aminotransferase: THMC_1829.
5) N-Acetylornithine <=> L-Ornithine. N-Acetylornithine + L-Glutamate <=> L-Ornithine + N-Acetyl-L-glutamate (R02282, EC 2.3.1.35). Catalysed by glutamate N-acetyltransferase / amino-acid N-acetyltransferase: THMC_1827.

[Arginine biosynthesis, ornithine => arginine (module M00844, complete in this genome)]
1) Carbamoyl phosphate + L-Ornithine => L-Citrulline. Carbamoyl phosphate + L-Ornithine <=> Orthophosphate + L-Citrulline (R01398, EC 2.1.3.3). Catalysed by ornithine carbamoyltransferase: THMC_1120.
2) L-Citrulline + L-Aspartate => N-(L-Arginino)succinate. ATP + L-Citrulline + L-Aspartate <=> AMP + Diphosphate + N-(L-Arginino)succinate (R01954, EC 6.3.4.5). Catalysed by argininosuccinate synthase: THMC_1824.
3) N-(L-Arginino)succinate => L-Arginine + Fumarate. N-(L-Arginino)succinate <=> Fumarate + L-Arginine (R01086, EC 4.3.2.1). Catalysed by argininosuccinate lyase: THMC_1825.

[Ornithine-ammonia cycle (module M00978, partly present)]
1) Ammonia => L-Glutamine. ATP + L-Glutamate + Ammonia <=> ADP + Orthophosphate + L-Glutamine (R00253, EC 6.3.1.2). Catalysed by glutamine synthetase: THMC_0966.
2) L-Glutamine => Carbamoyl phosphate. 2 ATP + L-Glutamine + HCO3- + H2O <=> 2 ADP + Orthophosphate + L-Glutamate + Carbamoyl phosphate (R00575, EC 6.3.5.5). Catalysed by carbamoyl-phosphate synthase large subunit: carB (THMC_0570); carbamoyl-phosphate synthase small subunit: THMC_0571.
3) Carbamoyl phosphate => L-Citrulline. Reaction R01398 (THMC_1120), as in step 1 of module M00844.
4) L-Citrulline => N-(L-Arginino)succinate. Reaction R01954 (THMC_1824), as in step 2 of module M00844.
5) N-(L-Arginino)succinate => L-Arginine. Reaction R01086 (THMC_1825), as in step 3 of module M00844.
6) L-Arginine => CO2 + Ammonia. Reaction R13308. No gene is listed for this step.

[Further reactions]
- L-Glutamate <=> Ammonia. L-Glutamate + NAD+ + H2O <=> 2-Oxoglutarate + Ammonia + NADH + H+ (R00243, EC 1.4.1.3). Catalysed by glutamate dehydrogenase (NAD(P)+): THMC_1037.
- L-Glutamate <=> Ammonia. L-Glutamate + NADP+ + H2O <=> 2-Oxoglutarate + Ammonia + NADPH + H+ (R00248, EC 1.4.1.3). Catalysed by glutamate dehydrogenase (NAD(P)+): THMC_1037.
- L-Glutamine => Ammonia. L-Glutamine + H2O <=> L-Glutamate + Ammonia (R00256, EC 3.5.1.2, 6.3.5.5). Catalysed by carbamoyl-phosphate synthase large subunit: carB; carbamoyl-phosphate synthase small subunit: THMC_0571; phosphoribosylformylglycinamidine synthase subunit PurQ / glutaminase: THMC_1270.
- 2-Oxoglutarate => L-Glutamate. L-Aspartate + 2-Oxoglutarate <=> Oxaloacetate + L-Glutamate (R00355, EC 2.6.1.1). Catalysed by aspartate aminotransferase: THMC_1280, THMC_1740.

[Modules complete in this genome]
- Ornithine biosynthesis, glutamate => ornithine (M00028)
- Arginine biosynthesis, ornithine => arginine (M00844)
